AGORA2 Cutibacterium acnes HL027PA2: Tyrosine metabolism
Organism: Cutibacterium acnes HL027PA2
10 reactions and 18 genes.

1. 3, 4-Dihydroxyphenylethyleneglycol:NAD+ Oxidoreductase, EC 1.1.1.1
   3,4-Dihydroxymandelaldehyde + proton + Nicotinamide adenine dinucleotide - reduced ⇌ 3,4-Dihydroxyphenylethyleneglycol + Nicotinamide adenine dinucleotide  (cytosol)
   Genes: HMPREF9610_RS00065 or HMPREF9610_RS05265 or HMPREF9610_RS08695 or WP_002515577.1 or WP_002529727.1 or HMPREF9610_RS02535

2. 2-hydroxyhepta-2,4-diene-1,7-dioate isomerase, EC 4.1.1.68
   2-Hydroxyhepta-2-4-dienedioate ⇌ 2-Oxohept-3-ene-1,7-dioate  (cytosol)
   Genes: WP_002516499.1

3. Arogenate dehydrogenase (NAD+), EC 1.3.1.43
   L-Arogenate + Nicotinamide adenine dinucleotide ⇌ Carbon dioxide + Nicotinamide adenine dinucleotide - reduced + L-tyrosine  (cytosol)
   Genes: 765112.3.357_22.peg

4. Arogenate dehydrogenase (NADP+), EC 1.3.1.78
   L-Arogenate + Nicotinamide adenine dinucleotide phosphate ⇌ Carbon dioxide + Nicotinamide adenine dinucleotide phosphate - reduced + L-tyrosine  (cytosol)
   Genes: HMPREF9610_RS09350

5. Tyrosine Transaminase, EC 2.6.1.1, 2.6.1.5, 2.6.1.57, 2.6.1.9
   2-Oxoglutarate + L-tyrosine ⇌ 3-(4-hydroxyphenyl)pyruvate + L-glutamate  (cytosol)
   Genes: 765112.3.1868_17.peg or 765112.3.414_20.peg or 765112.3.701_21.peg or 765112.3.702_21.peg

6. 4-Hydroxyphenylpyruvate:oxygen oxidoreductase (decarboxylating)
   2 3-(4-hydroxyphenyl)pyruvate + O2 → 2 4-hydroxyphenylacetate + 2 Carbon dioxide  (cytosol)
   Genes: WP_002516994.1

7. 3-Maleylpyruvate cis-trans-isomerase
   Maleylpyruvate ⇌ 3-Fumarylpyruvate  (cytosol)
   Genes: WP_002524421.1

8. PrephenateNADP+ oxidoreductase(decarboxylating), EC 1.3.1.13
   Nicotinamide adenine dinucleotide phosphate + Prephenate → 3-(4-hydroxyphenyl)pyruvate + Carbon dioxide + Nicotinamide adenine dinucleotide phosphate - reduced  (cytosol)
   Genes: WP_073842136.1

9. ATP:[protein]-L-tyrosine O-phosphotransferase (receptor-type)
   ATP + proton + Protein tyrosine ⇌ Protein Tyrosine Phosphate + ADP  (cytosol)
   Genes: WP_002515083.1

10. Catechol O-Methyltransferase, EC 2.1.1.6
   S-Adenosyl-L-methionine + Tyramine → N-methyltyraminium + S-Adenosyl-L-homocysteine + proton  (cytosol)
   Genes: HMPREF9610_RS00605